One subsystem of target_model_Cluster15_nrps (kaist-sbml/gem), a genome-scale metabolic model of an organism or community that the file does not name: 15 reactions and 7 genes.

- galactitol + Protein N(pi)-phospho-L-histidine <-> galactitol 1-phosphate + a [protein]-L-histidine in the cytoplasm. protein-N(pi)-phosphohistidine:galactitol 1-phosphotransferase, encoded by XNR_RS01520 and XNR_RS11840.
- Lactose + Protein N(pi)-phospho-L-histidine <-> lactose 6-phosphate + a [protein]-L-histidine in the cytoplasm. protein-N(pi)-phosphohistidine:lactose 6-phosphotransferase, encoded by XNR_RS01520 and XNR_RS11840.
- Protein N(pi)-phospho-L-histidine + D-galactosamine <-> D-galactosamine 6-phosphate + a [protein]-L-histidine in the cytoplasm. protein-N(pi)-phosphohistidine:D-galactosamine 6-phosphotransferase, encoded by XNR_RS01520 and XNR_RS11840.
- N-acetyl-D-galactosamine + Protein N(pi)-phospho-L-histidine <-> N-acetyl-D-galactosamine 6-phosphate + a [protein]-L-histidine in the cytoplasm. protein-N(pi)-phosphohistidine:N-acetyl-D-galactosamine 6-phosphotransferase, encoded by XNR_RS01520 and XNR_RS11840.
- Lactose + H2O <-> alpha-D-glucose + D-Galactose in the cytoplasm. Lactose galactohydrolase, encoded by XNR_RS02555 or XNR_RS08350.
- (1->6)-beta-D-glucan + H2O <-> D-Galactose + Melibiose in the cytoplasm. rxn03838, encoded by XNR_RS13925.
- Raffinose + D-Galactose <-> H2O + stachyose in the cytoplasm. a-galactosidase (stachyose), encoded by XNR_RS13925.
- stachyose + H2O <-> (1->6)-beta-D-glucan + D-Fructose in the cytoplasm. Stachyose fructohydrolase, encoded by XNR_RS03045 or XNR_RS03070.
- Raffinose + H2O <-> D-Fructose + Melibiose in the cytoplasm. Raffinose fructohydrolase, encoded by XNR_RS03045 or XNR_RS03070.
- H2O + Galactosylglycerol <-> Glycerol + D-Galactose in the cytoplasm. Galactosylglycerol galactohydrolase, encoded by XNR_RS13925.
- H2O <-> D-Galactose + Galactan in the cytoplasm. Galactan galactohydrolase, encoded by XNR_RS02555 or XNR_RS08350.
- Raffinose + H2O <-> Sucrose + D-Galactose in the cytoplasm. Raffinose galactohydrolase, encoded by XNR_RS13925.
- H2O + Melibiitol <-> D-Sorbitol + D-Galactose in the cytoplasm. Melibiitol galactohydrolase, encoded by XNR_RS13925.
- H2O + 1-alpha-D-Galactosyl-myo-inositol <-> myo-Inositol + D-Galactose in the cytoplasm. 3-O-alpha-D-Galactosyl-1D-myo-inositol galactohydrolase;, encoded by XNR_RS13925.
- H2O + Epimelibiose <-> D-Mannose + D-Galactose in the cytoplasm. Epimelibiose galactohydrolase, encoded by XNR_RS13925.

Genes: XNR_RS03045, XNR_RS03070, XNR_RS01520, XNR_RS11840, XNR_RS13925, XNR_RS02555, XNR_RS08350

Subsystem: Galactose metabolism